One subsystem of AGORA2 Lactobacillus delbrueckii subsp bulgaricus 2038, a genome-scale metabolic model of Lactobacillus delbrueckii subsp bulgaricus 2038, version 2.01: 4 reactions and 4 genes.
Reactions are grouped by the subsystem they have in other AGORA2 strains.

1. Alanyl Aminopeptidase (Cys-Gly), EC 3.4.11.1, 3.4.11.2, 3.4.11.23, 3.4.13.-, 3.4.13.18
   L-cysteinylglycine + H2O -> L-cysteine + Glycine  (cytoplasm)
   Genes: LBU_RS02360 or LBU_RS06525 or LBU_RS06530 or WP_014565293.1
   Rhea 28786; KEGG R00899; MetaNetX MNXR95828

2. Gamma-Glutamylcysteine Synthetase, EC 6.3.2.2
   ATP + L-cysteine + L-glutamate -> ADP + gamma-L-Glutamyl-L-cysteine + H+ + phosphate  (cytoplasm)
   Rhea 13288; KEGG R00894; MetaNetX MNXR100074

3. Glutathione Synthetase, EC 6.3.2.3
   ATP + gamma-L-Glutamyl-L-cysteine + Glycine -> ADP + Reduced glutathione + H+ + phosphate  (cytoplasm)
   Rhea 13560; KEGG R00497; MetaNetX MNXR100450

4. Gamma-glutamyltransferase, EC 2.3.2.2
   L-cysteinylglycine + L-glutamate -> Reduced glutathione + H2O  (cytoplasm)
   MetaNetX MNXR31648

Genes: LBU_RS02360, LBU_RS06525, LBU_RS06530, WP_014565293.1

Subsystem: Glutathione metabolism